SRR9220731.asm1 (Gibbons-Lab/2021_microbiome_course_data): Glycine, serine and threonine metabolism
Organism: an organism or community that the file does not name
8 reactions and 8 genes.
The model file names no subsystems; reactions are grouped by the subsystem or pathway that their identifiers have in BiGG, VMH, KEGG or MetaCyc, so a group may be only a fragment of its pathway.

reaction | equation | compartment | EC | gene rule | PMID
CHOLD3 | Choline + Nicotinamide adenine dinucleotide phosphate → Betaine aldehyde + H+ + Nicotinamide adenine dinucleotide phosphate - reduced | cytosol | - | k141_23_131 or k141_23_37 | -
Betaine-aldehyde dehydrogenase | Betaine aldehyde + H2O + Nicotinamide adenine dinucleotide → Glycine betaine + 2 H+ + Nicotinamide adenine dinucleotide - reduced | cytosol | 1.2.1.8 | - | -
DABAAT | L-2,4-Diaminobutanoate + 2-Oxoglutarate + H+ → L-Aspartate 4-semialdehyde + L-Glutamate | cytosol | 2.6.1.76 | k141_49_27 | -
Glycine-cleavage complex | Glycine + H+ + Lipoylprotein S2X → S Aminomethyldihydrolipoylprotein CH6NS2X + CO2 | cytosol | 1.4.4.2 | k141_26_20 or (k141_23_85 and k141_26_20) | -
2-Oxobutanoate dehydrogenase, cytosolic | 2-Oxobutanoate + Coenzyme A + Nicotinamide adenine dinucleotide → CO2 + Nicotinamide adenine dinucleotide - reduced + Propanoyl-CoA | cytosol | - | k141_23_85 or k141_64_81 | -
SERDA | L-Serine → 2-aminoprop-2-enoate + H2O + H+ | cytosol | - | k141_64_22 | -
APDH | 2-aminoprop-2-enoate + H2O + H+ → Ammonium + Pyruvate | cytosol | - | - | -
L-serine ammonia-lyase | L-Serine → H+ + Ammonia + Pyruvate | cytosol | 4.3.1.15, 4.3.1.17, 4.3.1.19 | k141_19_22 | -

Genes: k141_23_131, k141_23_37, k141_49_27, k141_26_20, k141_23_85, k141_64_81, k141_64_22, k141_19_22